Path2Models BMID000000141732: Caprolactam degradation
Organism: Pasteurella multocida (strain HN06)
1 reaction and 1 gene.
The model assigns no subsystems; reactions are grouped by the KEGG pathway of their KEGG reaction, so a group may be only a fragment of its pathway. Arrows are two-way because the pipeline did not curate directions.

1. epsilon-Caprolactone lactonohydrolase (MNXR15422_i), EC 3.1.1.-, 3.1.1.17
   H2O + hexano-6-lactone ⇌ H(+) + 6-hydroxyhexanoate  (intracellular)
   Genes: PMCN06_1912
   KEGG R03751